Urea cycle in Pseudomonas aeruginosa NCGM2.S1
Subsystem of AGORA 1.03 Pseudomonas aeruginosa NCGM2.S1, a genome-scale metabolic model of Pseudomonas aeruginosa NCGM2.S1. It holds 7 reactions and 10 genes.

- Acetyl-CoA + L-glutamate(1-) -> N-acetyl-L-glutamate(2-) + CoA + H+ in the cytosol. N-acetylglutamate synthase (EC 2.3.1.1), encoded by 1089456.5.peg.1194 or 1089456.5.peg.5947.
- N(2)-acetyl-L-ornithine + H2O <-> acetate + Ornithine in the cytosol. Acetylornithine deacetylase, reversible, encoded by 1089456.5.peg.5949 or 1089456.5.peg.6141.
- Carbamoyl phosphate + Ornithine <-> L-citrulline + H+ + phosphate in the cytosol. ornithine carbamoyltransferase (EC 2.1.3.3), encoded by 1089456.5.peg.5910 or 1089456.5.peg.4642.
- H+ + Ornithine -> CO2 + Putrescine in the cytosol. Ornithine Decarboxylase (EC 4.1.1.17), encoded by 1089456.5.peg.1073.
- S-Adenosylmethioninamine + Putrescine -> 5-Methylthioadenosine + H+ + Spermidine in the cytosol. Spermidine Synthase (EC 2.5.1.16), encoded by 1089456.5.peg.2568 or 1089456.5.peg.761.
- 2-acetamido-5-oxopentanoate + NADP+ + phosphate <-> N-acetyl-L-gamma-glutamyl phosphate(3-) + H+ + NADPH in the cytosol. N-acetyl-g-glutamyl-phosphate reductase (EC 1.2.1.38), encoded by 1089456.5.peg.5518.
- L-Glutamate 5-semialdehyde -> 1-Pyrroline-5-carboxylate + H2O + H+ in the cytosol. L-Glutamate 5-Semialdehyde Dehydratase (Spontaneous), no gene assigned.

Genes: 1089456.5.peg.1194, 1089456.5.peg.5947, 1089456.5.peg.5949, 1089456.5.peg.6141, 1089456.5.peg.5518, 1089456.5.peg.5910, 1089456.5.peg.4642, 1089456.5.peg.1073, 1089456.5.peg.2568, 1089456.5.peg.761